A KEGG organism pathway
Organism: Oncorhynchus tshawytscha (Chinook salmon) (Eukaryotes > Animals > Fishes > other Teleostei) (part 11 of 15)
The steps and any description are KEGG's general ones. This genome's genes are matched to them by orthology.

[Further reactions]
17alpha-Hydroxyprogesterone <=> Androstenedione. 17alpha-Hydroxyprogesterone + [Reduced NADPH---hemoprotein reductase] + Oxygen <=> Androstenedione + Acetate + [Oxidized NADPH---hemoprotein reductase] + H2O (R08518, EC 1.14.14.32). Catalysed by steroid 17alpha-monooxygenase / 17alpha-hydroxyprogesterone deacetylase: 112238453, cyp17a1.
Androstenedione <=> 11beta-Hydroxyandrost-4-ene-3,17-dione. 2 Reduced adrenal ferredoxin + Androstenedione + Oxygen + 2 H+ <=> 11beta-Hydroxyandrost-4-ene-3,17-dione + 2 Oxidized adrenal ferredoxin + H2O (R02725, EC 1.14.15.4). Catalysed by steroid 11beta-monooxygenase: 121840636.
11beta-Hydroxyandrost-4-ene-3,17-dione <=> Adrenosterone. 11beta-Hydroxyandrost-4-ene-3,17-dione + NADP+ <=> Adrenosterone + NADPH + H+ (R04758, EC 1.1.1.146). Catalysed by corticosteroid 11-beta-dehydrogenase isozyme 1: 112250860, 112266798.
Androstenedione <=> 5alpha-Androstane-3,17-dione. 5alpha-Androstane-3,17-dione + NADP+ <=> Androstenedione + NADPH + H+ (R10242, EC 1.3.1.22). Catalysed by 3-oxo-5-alpha-steroid 4-dehydrogenase 1: srd5a1; 3-oxo-5-alpha-steroid 4-dehydrogenase 2: 112230405, srd5a2b, 112265604; 3-oxo-5-alpha-steroid 4-dehydrogenase 3 / polyprenol reductase: srd5a3.
5alpha-Androstane-3,17-dione <=> Dihydrotestosterone. 5alpha-Androstane-3,17-dione + NADPH + H+ <=> Dihydrotestosterone + NADP+ (R13220, EC 1.1.1.64). Catalysed by testosterone 17beta-dehydrogenase (NADP+): 112248700, 112265325.
Androsterone <=> 5alpha-Androstane-3,17-dione. Androsterone + NAD+ <=> 5alpha-Androstane-3,17-dione + NADH + H+ (R02476, EC 1.1.1.-). Catalysed by 11-cis-retinol dehydrogenase / 3alpha-hydroxysteroid dehydrogenase: 112246300.
Androsterone <=> Androsterone glucuronide. Androsterone + UDP-glucuronate <=> Androsterone glucuronide + UDP (R02478, EC 2.4.1.17). Catalysed by glucuronosyltransferase: 112214771, 112219052, 112221769, 112222043, 112223797, 112225202, 112225335, 112227295, 112227989, 112228224, ugt5g2, 112232779, 112232780, 112235740, 112235741, 112235760, 112257311, 112257733, ugt5g1, 112263649, 112263651, 112264051, 121838783.
Progesterone <=> 5beta-Pregnane-3,20-dione. 5beta-Pregnane-3,20-dione + Acceptor <=> Progesterone + Reduced acceptor (R02215, EC 1.3.99.6). Catalysed by 3-oxo-5-beta-steroid 4-dehydrogenase: 112218178.
Progesterone <=> 11beta-Hydroxyprogesterone. Progesterone + 2 Reduced ferredoxin + Oxygen + 2 H+ <=> 11beta-Hydroxyprogesterone + 2 Oxidized ferredoxin + H2O (R02218, EC 1.14.15.4). Catalysed by steroid 11beta-monooxygenase: 121840636.
11beta-Hydroxyprogesterone <=> Corticosterone. 11beta-Hydroxyprogesterone + [Reduced NADPH---hemoprotein reductase] + Oxygen <=> Corticosterone + [Oxidized NADPH---hemoprotein reductase] + H2O (R03849, EC 1.14.14.16). Catalysed by steroid 21-monooxygenase: cyp21a2, 112243760.
Progesterone <=> 5beta-Pregnane-3,20-dione. Progesterone + NADPH + H+ <=> 5beta-Pregnane-3,20-dione + NADP+ (R02219, EC 1.3.1.3). Catalysed by 3-oxo-5-beta-steroid 4-dehydrogenase: 112218178.
Dehydroepiandrosterone <=> Dehydroepiandrosterone sulfate. Dehydroepiandrosterone sulfate + H2O <=> Dehydroepiandrosterone + Sulfate (R03404, EC 3.1.6.2). Catalysed by steryl-sulfatase: sts.
Dehydroepiandrosterone <=> Dehydroepiandrosterone sulfate. 3'-Phosphoadenylyl sulfate + Dehydroepiandrosterone <=> Adenosine 3',5'-bisphosphate + Dehydroepiandrosterone sulfate (R03405, EC 2.8.2.2). Catalysed by alcohol sulfotransferase: sult2st2, sult2st3.
Estrone <=> Estradiol-17beta. Estradiol-17beta + NAD+ <=> Estrone + NADH + H+ (R02352, EC 1.1.1.62). Catalysed by 17beta-estradiol 17-dehydrogenase: 112225834, 112259422; 17beta-estradiol 17-dehydrogenase / very-long-chain 3-oxoacyl-CoA reductase: hsd17b12a (112218279), 112221313, 112228610, hsd20b2 (112228629), hsd17b12b (112263883); 17beta-estradiol 17-dehydrogenase / 3alpha(17beta)-hydroxysteroid dehydrogenase (NAD+): hsd17b2; 17beta-estradiol 17-dehydrogenase / 3alpha(17beta)-hydroxysteroid dehydrogenase (NAD+) / 3-oxoacyl-[acyl-carrier protein] reductase alpha subunit: hsd17b8; 17beta-estradiol 17-dehydrogenase / 3beta-hydroxysteroid 3-dehydrogenase: hsd17b7.
Estradiol-17beta <=> 19-Oxotestosterone. 19-Oxotestosterone + Oxygen + [Reduced NADPH---hemoprotein reductase] <=> Estradiol-17beta + Formate + [Oxidized NADPH---hemoprotein reductase] + H2O (R03087, EC 1.14.14.14). Catalysed by aromatase: cyp19a1a, cyp19a1b.
19-Oxotestosterone <=> 19-Hydroxytestosterone. 19-Hydroxytestosterone + [Reduced NADPH---hemoprotein reductase] + Oxygen <=> 19-Oxotestosterone + [Oxidized NADPH---hemoprotein reductase] + 2 H2O (R04761, EC 1.14.14.14). Catalysed by aromatase: cyp19a1a, cyp19a1b.
19-Hydroxytestosterone <=> Testosterone. Testosterone + [Reduced NADPH---hemoprotein reductase] + Oxygen <=> 19-Hydroxytestosterone + [Oxidized NADPH---hemoprotein reductase] + H2O (R02501, EC 1.14.14.14). Catalysed by aromatase: cyp19a1a, cyp19a1b.
Testosterone <=> Androstenediol. Testosterone + H+ + NADH <=> Androstenediol + NAD+ (R02499, EC 1.1.1.145, 5.3.3.1). Catalysed by 3beta-hydroxy-Delta5-steroid dehydrogenase / steroid Delta-isomerase: hsd3b1.
Estriol <=> 16alpha-Hydroxyestrone. Estriol + NAD+ <=> 16alpha-Hydroxyestrone + NADH + H+ (R04681, EC 1.1.1.62). Catalysed by 17beta-estradiol 17-dehydrogenase: 112225834, 112259422; 17beta-estradiol 17-dehydrogenase / very-long-chain 3-oxoacyl-CoA reductase: hsd17b12a, 112221313, 112228610, hsd20b2, hsd17b12b; 17beta-estradiol 17-dehydrogenase / 3alpha(17beta)-hydroxysteroid dehydrogenase (NAD+): hsd17b2; 17beta-estradiol 17-dehydrogenase / 3alpha(17beta)-hydroxysteroid dehydrogenase (NAD+) / 3-oxoacyl-[acyl-carrier protein] reductase alpha subunit: hsd17b8; 17beta-estradiol 17-dehydrogenase / 3beta-hydroxysteroid 3-dehydrogenase: hsd17b7.
Estriol <=> 16alpha-Hydroxyestrone. Estriol + NADP+ <=> 16alpha-Hydroxyestrone + NADPH + H+ (R04682, EC 1.1.1.62). Catalysed by 17beta-estradiol 17-dehydrogenase: 112225834, 112259422; 17beta-estradiol 17-dehydrogenase / very-long-chain 3-oxoacyl-CoA reductase: hsd17b12a, 112221313, 112228610, hsd20b2, hsd17b12b; 17beta-estradiol 17-dehydrogenase / 3alpha(17beta)-hydroxysteroid dehydrogenase (NAD+): hsd17b2; 17beta-estradiol 17-dehydrogenase / 3alpha(17beta)-hydroxysteroid dehydrogenase (NAD+) / 3-oxoacyl-[acyl-carrier protein] reductase alpha subunit: hsd17b8; 17beta-estradiol 17-dehydrogenase / 3beta-hydroxysteroid 3-dehydrogenase: hsd17b7.
Estrone <=> Estradiol-17beta. Estradiol-17beta + NADP+ <=> Estrone + NADPH + H+ (R02353, EC 1.1.1.62). Catalysed by 17beta-estradiol 17-dehydrogenase: 112225834, 112259422; 17beta-estradiol 17-dehydrogenase / very-long-chain 3-oxoacyl-CoA reductase: hsd17b12a, 112221313, 112228610, hsd20b2, hsd17b12b; 17beta-estradiol 17-dehydrogenase / 3alpha(17beta)-hydroxysteroid dehydrogenase (NAD+): hsd17b2; 17beta-estradiol 17-dehydrogenase / 3alpha(17beta)-hydroxysteroid dehydrogenase (NAD+) / 3-oxoacyl-[acyl-carrier protein] reductase alpha subunit: hsd17b8; 17beta-estradiol 17-dehydrogenase / 3beta-hydroxysteroid 3-dehydrogenase: hsd17b7.
Estrone <=> 16alpha-Hydroxyestrone. Estrone + H+ + Oxygen + NADPH <=> 16alpha-Hydroxyestrone + NADP+ + H2O (R02356, EC 1.14.14.1). Catalysed by cytochrome P450 family 3 subfamily A: 112214885, 112221342, 112222821, 112239077.
Thymine <=> Thymidine. Thymidine + Orthophosphate <=> Thymine + 2-Deoxy-D-ribose 1-phosphate (R01570, EC 2.4.2.4). Catalysed by thymidine phosphorylase: 112235259, 121838629.
Thymidine <=> dTMP. ATP + Thymidine <=> ADP + dTMP (R01567, EC 2.7.1.21). Catalysed by thymidine kinase: tk1 (112241665), 112249093, 112263531.
dTMP <=> dTDP. dTDP + H2O <=> dTMP + Orthophosphate (R02092, EC 3.6.1.5). Catalysed by apyrase: 112215123, 112222813, 112228382, entpd1, entpd8.
dTDP <=> dTTP. dTTP + H2O <=> dTDP + Orthophosphate (R02095, EC 3.6.1.5). Catalysed by apyrase: 112215123, 112222813, 112228382, entpd1, entpd8.
dTTP <=> dTMP. dTTP + H2O <=> dTMP + Diphosphate (R11323, EC 3.6.1.9, 3.6.1.-). Catalysed by ectonucleotide pyrophosphatase/phosphodiesterase family member 1/3: 112217433, enpp1, 112264759; putative bifunctional nucleoside triphosphate pyrophosphatase / methyltransferase: asmtl.
Thymidine <=> dTMP. dTMP + H2O <=> Thymidine + Orthophosphate (R01569, EC 3.1.3.5, 3.1.3.89). Catalysed by 5'-nucleotidase: 112217925, 112217926, 112218208, 112219398, 112223521, 112231078, nt5c1aa, 112250480, nt5c2a, 112256618, 112261872, 112263593, 112263916; 5'-deoxynucleotidase: hddc2; 5'-nucleotidase: nt5e, 112250019, 112262034.
iGb4-Cer + UDP-N-acetyl-D-galactosamine <=> (Gal)2 (GalNAc)2 (Glc)1 (Cer)1. UDP-N-acetyl-D-galactosamine + iGb4-Cer <=> UDP + G02977 (R11322, EC 2.4.1.88). Catalysed by globoside alpha-N-acetylgalactosaminyltransferase: 112225900, 112230697, 112233764, 112238627, 112241057, 112258518, 112264537.
Thomsen-Friedenreich antigen <=> Sialyl T antigen. CMP-N-acetylneuraminate + Thomsen-Friedenreich antigen <=> CMP + Sialyl T antigen (R05913, EC 2.4.3.4). Catalysed by beta-galactoside alpha-2,3-sialyltransferase (sialyltransferase 4A): 112229662, 112264645; beta-galactoside alpha-2,3-sialyltransferase (sialyltransferase 4B): st3gal2 (112218513), 112252326.
Sialyl T antigen <=> (Gal)1 (GalNAc)1 (Neu5Ac)2 (Ser/Thr)1. CMP-N-acetylneuraminate + Sialyl T antigen <=> CMP + G00027 (R05914, EC 2.4.3.3, 2.4.3.7). Catalysed by N-acetylgalactosaminide alpha-2,6-sialyltransferase (sialyltransferase 7C): st6galnac3 (112237760); N-acetylgalactosaminide alpha-2,6-sialyltransferase (sialyltransferase 7D): st6galnac4 (112220107); alpha-N-acetylgalactosaminide alpha-2,6-sialyltransferase (sialyltransferase 7A): 112229175, 112229683; alpha-N-acetylgalactosaminide alpha-2,6-sialyltransferase (sialyltransferase 7B): 112235036, 112238292, st6galnac (112257755).
(GalNAc)1 (GlcNAc)1 (Ser/Thr)1 <=> (Gal)1 (GalNAc)1 (GlcNAc)1 (Ser/Thr)1. UDP-D-galactose + G00031 <=> UDP + G00032 (R07628, EC 2.4.1.-). Catalysed by beta-1,4-galactosyltransferase 5: b4galt5.
Biotin <=> Biotinyl-5'-AMP. ATP + Biotin <=> Diphosphate + Biotinyl-5'-AMP (R01074, EC 6.3.4.10, 6.3.4.11, 6.3.4.15, 6.3.4.9). Catalysed by biotin---protein ligase: hlcs (112257954).
Biotinyl-5'-AMP <=> Holo-[carboxylase]. Biotinyl-5'-AMP + Apo-[carboxylase] <=> AMP + Holo-[carboxylase] (R05145, EC 6.3.4.10, 6.3.4.11, 6.3.4.15, 6.3.4.9). Catalysed by biotin---protein ligase: hlcs.
HCO3- <=> CO2. HCO3- + H+ <=> CO2 + H2O (R10092, EC 4.2.1.1). Catalysed by carbonic anhydrase: ca6 (112215263), 112218438, car15 (112219447), ca9 (112219993), 112227021, 112232238, ca12 (112237092), 112239455, 112247847, 112247948, 112249101, 112252260, ca8 (112260389); carbonic anhydrase 2: 112226915, 112227900, cahz (112260495); carbonic anhydrase 4: 112240159, ca4a (112258346), 112259640, 112260553, 112260799, 112260801, 112260803, 112260804, 112265504, 112267425.
Starch <=> alpha-D-Glucose. Starch + H2O <=> D-Glucose + Starch (R01790, EC 3.2.1.3). Catalysed by maltase-glucoamylase: si.
Starch <=> Dextrin. Starch <=> Dextrin + Maltose (R02112, EC 3.2.1.1). Catalysed by alpha-amylase: 112215526, 112240021.
Maltodextrin <=> Maltose. Maltodextrin + H2O <=> Maltose (R11262, EC 3.2.1.1). Catalysed by alpha-amylase: 112215526, 112240021.
Maltose <=> D-Glucose. Maltose + H2O <=> 2 D-Glucose (R00028, EC 3.2.1.20). Catalysed by maltase-glucoamylase: si; lysosomal alpha-glucosidase: gaa2, gaa.
S-Adenosyl-L-homocysteine <=> S-Adenosyl-L-methionine. S-Adenosyl-L-methionine + Glycine <=> S-Adenosyl-L-homocysteine + Sarcosine (R00367, EC 2.1.1.20). Catalysed by glycine N-methyltransferase: gnmt (112263437).
6-Pyruvoyltetrahydropterin <=> 6-Lactoyl-5,6,7,8-tetrahydropterin. 6-Lactoyl-5,6,7,8-tetrahydropterin + NADP+ <=> 6-Pyruvoyltetrahydropterin + NADPH + H+ (R04285, EC 1.1.1.184, 1.1.1.21). Catalysed by aldehyde reductase: 112214368, 112217159; carbonyl reductase 1: 112231245, 112231246, 112240976, cbr1 (112253987).
6-Lactoyl-5,6,7,8-tetrahydropterin <=> Tetrahydrobiopterin. Tetrahydrobiopterin + NADP+ <=> 6-Lactoyl-5,6,7,8-tetrahydropterin + NADPH + H+ (R01813, EC 1.1.1.153). Catalysed by sepiapterin reductase: 112231029.
Tetrahydrobiopterin <=> Dihydrobiopterin. Dihydrobiopterin + NADH + H+ <=> Tetrahydrobiopterin + NAD+ (R01793, EC 1.5.1.34). Catalysed by dihydropteridine reductase: qdpra (112220650), 112221627, 112256348.
7,8-Dihydrobiopterin <=> Sepiapterin. 7,8-Dihydrobiopterin + NADP+ <=> Sepiapterin + NADPH + H+ (R02975, EC 1.1.1.153, 1.1.1.184). Catalysed by sepiapterin reductase: 112231029; carbonyl reductase 1: 112231245, 112231246, 112240976, cbr1.
Tetrahydrobiopterin <=> Dihydrobiopterin. Dihydrobiopterin + NADPH + H+ <=> Tetrahydrobiopterin + NADP+ (R01794, EC 1.5.1.34). Catalysed by dihydropteridine reductase: qdpra, 112221627, 112256348.
Tetrahydrobiopterin <=> 4a-Hydroxytetrahydrobiopterin. L-Phenylalanine + Tetrahydrobiopterin + Oxygen <=> L-Tyrosine + 4a-Hydroxytetrahydrobiopterin (R07211, EC 1.14.16.1). Catalysed by phenylalanine-4-hydroxylase: 112214201, pah.
4a-Hydroxytetrahydrobiopterin <=> Dihydrobiopterin. 4a-Hydroxytetrahydrobiopterin <=> Dihydrobiopterin + H2O (R04734, EC 4.2.1.96). Catalysed by 4a-hydroxytetrahydrobiopterin dehydratase: 112228234, pcbd1 (112252658).
Tetrahydrobiopterin <=> 4a-Hydroxytetrahydrobiopterin. L-Tyrosine + Tetrahydrobiopterin + Oxygen <=> 3,4-Dihydroxy-L-phenylalanine + 4a-Hydroxytetrahydrobiopterin (R07212, EC 1.14.16.2). Catalysed by tyrosine 3-monooxygenase: 112214922, th.
Tetrahydrobiopterin <=> 4a-Hydroxytetrahydrobiopterin. L-Tryptophan + Tetrahydrobiopterin + Oxygen <=> 5-Hydroxy-L-tryptophan + 4a-Hydroxytetrahydrobiopterin (R07213, EC 1.14.16.4). Catalysed by tryptophan 5-monooxygenase: tph2, 112236633, tph1a, 112249279.
Tetrahydrobiopterin <=> 6-(1'-Hydroxy-2'-oxopropyl)-tetrahydropterin. Tetrahydrobiopterin + NADP+ <=> 6-(1'-Hydroxy-2'-oxopropyl)-tetrahydropterin + NADPH + H+ (R11764, EC 1.1.1.21). Catalysed by aldehyde reductase: 112214368, 112217159.
6-(1'-Hydroxy-2'-oxopropyl)-tetrahydropterin <=> 6-Pyruvoyltetrahydropterin. 6-(1'-Hydroxy-2'-oxopropyl)-tetrahydropterin + NADP+ <=> 6-Pyruvoyltetrahydropterin + NADPH + H+ (R11763, EC 1.1.1.153). Catalysed by sepiapterin reductase: 112231029.
Tetrahydrobiopterin <=> 7,8-Dihydrobiopterin. Tetrahydrobiopterin + NADP+ <=> 7,8-Dihydrobiopterin + NADPH + H+ (R11765, EC 1.5.1.3). Catalysed by dihydrofolate reductase: zgc:153031, dhfr.
Naringenin <=> Naringenin 7-O-beta-D-glucoside. Naringenin 7-O-beta-D-glucoside + H2O <=> Naringenin + beta-D-Glucose (R13081, EC 3.2.1.21). Catalysed by beta-glucosidase: gba3.
N-Acetylneuraminate <=> N-Acetyl-D-mannosamine. N-Acetylneuraminate <=> N-Acetyl-D-mannosamine + Pyruvate (R01811, EC 4.1.3.3). Catalysed by N-acetylneuraminate lyase: 112250923.
Tyramine <=> 4-Hydroxyphenylacetaldehyde. Tyramine + H2O + Oxygen <=> 4-Hydroxyphenylacetaldehyde + Ammonia + Hydrogen peroxide (R02382, EC 1.4.3.21, 1.4.3.4). Catalysed by monoamine oxidase: si:ch211-127i16.2, maoa, 112242720; primary-amine oxidase: 112235204, aoc2.
Very-long-chain acyl-CoA <=> Very-long-chain trans-2,3-dehydroacyl-CoA. Very-long-chain acyl-CoA + NADP+ <=> Very-long-chain trans-2,3-dehydroacyl-CoA + NADPH + H+ (R10828, EC 1.3.1.93). Catalysed by very-long-chain enoyl-CoA reductase: 112215531, 112227459, tecrb (112237867), tecra (112259046), 112260940, 121841110.
1,3-Diaminopropane <=> 3-Aminopropanal. 1,3-Diaminopropane + Oxygen + H2O <=> 3-Aminopropanal + Ammonia + Hydrogen peroxide (R03139, EC 1.4.3.21). Catalysed by primary-amine oxidase: 112235204, aoc2.
(S)-4-Hydroxymandelonitrile <=> Dhurrin. Dhurrin + H2O <=> (S)-4-Hydroxymandelonitrile + beta-D-Glucose (R10035, EC 3.2.1.21). Catalysed by beta-glucosidase: gba3.
Sphinganine <=> Sphinganine 1-phosphate. ATP + Sphinganine <=> ADP + Sphinganine 1-phosphate (R02976, EC 2.7.1.91). Catalysed by sphingosine kinase: 112230322, 112234610, sphk2, 112245630, 112258874.
Sphinganine 1-phosphate <=> Ethanolamine phosphate. Sphinganine 1-phosphate <=> Ethanolamine phosphate + Hexadecanal (R02464, EC 4.1.2.27). Catalysed by sphinganine-1-phosphate aldolase: 112252664, sgpl1.
Ethanolamine phosphate <=> Acetaldehyde. Ethanolamine phosphate + H2O <=> Acetaldehyde + Ammonia + Orthophosphate (R00748, EC 4.2.3.2). Catalysed by ethanolamine-phosphate phospho-lyase: etnppl (112260124).
Sphinganine <=> Dihydroceramide. Dihydroceramide + H2O <=> Fatty acid + Sphinganine (R06518, EC 3.5.1.23). Catalysed by acid ceramidase: 112231800, 112261393; neutral ceramidase: asah2.
Sphinganine <=> Sphinganine 1-phosphate. Sphinganine 1-phosphate + H2O <=> Sphinganine + Orthophosphate (R06520, EC 3.1.3.4). Catalysed by phospholipid phosphatase: 112219678, 112225759, ppap2d, 112226758, 112235113, 112235933, 112248794, plpp3, 112250889, 112251092, plpp1a, 112260676, 112262613, 112266389; sphingosine-1-phosphate phosphatase 1: sgpp1a (112250420), 112261702; sphingosine-1-phosphate phosphotase 2: sgpp2 (112267254).
Phytosphingosine <=> Phytoceramide. Phytoceramide + H2O <=> Fatty acid + Phytosphingosine (R06528, EC 3.5.1.23). Catalysed by acid ceramidase: 112231800, 112261393; neutral ceramidase: asah2.
N-Acylsphingosine <=> Ceramide 1-phosphate. ATP + N-Acylsphingosine <=> ADP + Ceramide 1-phosphate (R01495, EC 2.7.1.138). Catalysed by ceramide kinase: cerk (112216776), 112218226, 112218443, zgc:158263 (112221670), 112232718.
N-Acylsphingosine <=> Sphingosine. Acyl-CoA + Sphingosine <=> CoA + N-Acylsphingosine (R01496, EC 2.3.1.291, 2.3.1.297, 2.3.1.298, 2.3.1.299). Catalysed by sphingoid base N-stearoyltransferase: 112250774, 112252178; sphingoid base N-palmitoyltransferase: 112222046, 112222283, cers6, 112236284, cers5; very-long-chain ceramide synthase: cers2a, 112236968, 112242333, cers4a, 112260321, 112266648; very-long-chain ceramide synthase / ultra-long-chain ceramide synthase: cers3a.
Sphingosine <=> Psychosine. UDP-alpha-D-galactose + Sphingosine <=> UDP + Psychosine (R01928, EC 2.4.1.47). Catalysed by ceramide galactosyltransferase: 121844288.
Sphingosine <=> Sphingosine 1-phosphate. Sphingosine 1-phosphate + H2O <=> Sphingosine + Orthophosphate (R06521, EC 3.1.3.4). Catalysed by phospholipid phosphatase: 112219678, 112225759, ppap2d, 112226758, 112235113, 112235933, 112248794, plpp3, 112250889, 112251092, plpp1a, 112260676, 112262613, 112266389; sphingosine-1-phosphate phosphatase 1: sgpp1a, 112261702; sphingosine-1-phosphate phosphotase 2: sgpp2.
Sphingosine <=> Psychosine. Psychosine + H2O <=> D-Galactose + Sphingosine (R13179, EC 3.2.1.46). Catalysed by galactosylceramidase: galcb (112245106).
N-Acylsphingosine <=> Glucosylceramide. Glucosylceramide + H2O <=> D-Glucose + N-Acylsphingosine (R01498, EC 3.2.1.45). Catalysed by glucosylceramidase: gba1 (112235531); non-lysosomal glucosylceramidase: gba2 (112259894).
N-Acylsphingosine <=> Sphingomyelin. Sphingomyelin + H2O <=> N-Acylsphingosine + Choline phosphate (R02541, EC 3.1.4.12). Catalysed by sphingomyelin phosphodiesterase: smpd1 (112237414); sphingomyelin phosphodiesterase 2: smpd2b (112254195); sphingomyelin phosphodiesterase 3: smpd3 (112218454), smpd5 (112238281), 112252274; sphingomyelin phosphodiesterase 4: 112230943; ectonucleotide pyrophosphatase/phosphodiesterase family member 7: 112215386, zgc:153896 (112241432), 112257703.
N-Acylsphingosine <=> Galactosylceramide. Galactosylceramide + H2O <=> D-Galactose + N-Acylsphingosine (R03617, EC 3.2.1.46). Catalysed by galactosylceramidase: galcb.
Galactosylceramide <=> GM4. Galactosylceramide + N-Acetylneuraminate <=> GM4 + H2O (R04018, EC 3.2.1.18). Catalysed by sialidase-1: 112229947, 112264907; sialidase-2/3/4: 112228872, 112231265, neu4 (112265750).
Galactosylceramide <=> Sulfatide. Sulfatide + H2O <=> Galactosylceramide + Sulfate (R04856, EC 3.1.6.8). Catalysed by arylsulfatase A: arsa (112218647).
N-Acylsphingosine <=> Ceramide 1-phosphate. Ceramide 1-phosphate + H2O <=> N-Acylsphingosine + Orthophosphate (R06522, EC 3.1.3.4). Catalysed by phospholipid phosphatase: 112219678, 112225759, ppap2d, 112226758, 112235113, 112235933, 112248794, plpp3, 112250889, 112251092, plpp1a, 112260676, 112262613, 112266389; sphingosine-1-phosphate phosphatase 1: sgpp1a, 112261702; sphingosine-1-phosphate phosphotase 2: sgpp2.
N-Acylsphingosine <=> Sphingomyelin. N-Acylsphingosine + Phosphatidylcholine <=> Sphingomyelin + 1,2-Diacyl-sn-glycerol (R08969, EC 2.7.8.27). Catalysed by sphingomyelin synthase / ceramide phosphoethanolamine synthase / phosphatidylethanolamine phospholipase C: 112223437, 112224281, 112240270, sgms2a (112241731), 112253029.
S-(Hydroxymethyl)glutathione <=> S-Formylglutathione. S-(Hydroxymethyl)glutathione + NAD+ <=> S-Formylglutathione + NADH + H+ (R06983, EC 1.1.1.284). Catalysed by S-(hydroxymethyl)glutathione dehydrogenase / alcohol dehydrogenase: 112221040, 112261663.
S-Formylglutathione <=> Formate. S-Formylglutathione + H2O <=> Formate + Glutathione (R00527, EC 3.1.2.12). Catalysed by S-formylglutathione hydrolase: 112225529.
(GlcNAc)2 (Man)5 (Asn)1 <=> (GlcNAc)3 (Man)5 (Asn)1. UDP-N-acetyl-D-glucosamine + G00012 <=> UDP + G00013 (R05983, EC 2.4.1.101). Catalysed by alpha-1,3-mannosyl-glycoprotein beta-1,2-N-acetylglucosaminyltransferase: 112229406, mgat1a (112230941), mgat1b (112264307).
(GalNAc)2 (GlcA)1 (S)2 <=> DWA-2. G12336 + H2O <=> DWA-2 + N-Acetylgalactosamine 4-sulfate (R07825, EC 3.2.1.35). Catalysed by hyaluronoglucosaminidase: 112214719, si:dkey-72l14.3, 112217167, 112218217, 112218218, 112218219, 112219983, 112220044, hyal3, hyal1, 112247320, 112254293, 112254922.
Molybdoenzyme molybdenum cofactor <=> Thio-molybdenum cofactor. Molybdoenzyme molybdenum cofactor + L-Cysteine + Reduced acceptor + H+ <=> Thio-molybdenum cofactor + L-Alanine + H2O + Acceptor (R11583, EC 2.8.1.9). Catalysed by molybdenum cofactor sulfurtransferase: mocos (112252794), 112252819.
Dopamine <=> 3,4-Dihydroxyphenylacetaldehyde. Dopamine + H2O + Oxygen <=> 3,4-Dihydroxyphenylacetaldehyde + Ammonia + Hydrogen peroxide (R04300, EC 1.4.3.21, 1.4.3.4). Catalysed by monoamine oxidase: si:ch211-127i16.2, maoa, 112242720; primary-amine oxidase: 112235204, aoc2.
Dopamine <=> 3-Methoxytyramine. S-Adenosyl-L-methionine + Dopamine <=> S-Adenosyl-L-homocysteine + 3-Methoxytyramine (R04301, EC 2.1.1.6). Catalysed by catechol O-methyltransferase: comta (112222337), 112254367, tomt (112267299).
3-Methoxytyramine <=> 3-Methoxy-4-hydroxyphenylacetaldehyde. 3-Methoxytyramine + H2O + Oxygen <=> 3-Methoxy-4-hydroxyphenylacetaldehyde + Hydrogen peroxide + Ammonia (R04890, EC 1.4.3.4). Catalysed by monoamine oxidase: si:ch211-127i16.2, maoa, 112242720.
3-Methoxy-4-hydroxyphenylacetaldehyde <=> Homovanillate. 3-Methoxy-4-hydroxyphenylacetaldehyde + NAD+ + H2O <=> Homovanillate + NADH + H+ (R04888, EC 1.2.1.5). Catalysed by aldehyde dehydrogenase (NAD(P)+): 112226240, 112232681, aldh3b4.
Homovanillate <=> 3,4-Dihydroxyphenylacetate. S-Adenosyl-L-methionine + 3,4-Dihydroxyphenylacetate <=> S-Adenosyl-L-homocysteine + Homovanillate (R03304, EC 2.1.1.6). Catalysed by catechol O-methyltransferase: comta, 112254367, tomt.
3-Methoxy-4-hydroxyphenylacetaldehyde <=> Homovanillate. 3-Methoxy-4-hydroxyphenylacetaldehyde + NADP+ + H2O <=> Homovanillate + NADPH + H+ (R04889, EC 1.2.1.5). Catalysed by aldehyde dehydrogenase (NAD(P)+): 112226240, 112232681, aldh3b4.
gamma-L-Glutamyl-L-cysteine <=> 5-Oxoproline + L-Cysteine (R02743, EC 4.3.2.9). Catalysed by gamma-glutamylcyclotransferase: 112227899, ggctb (112236468), 112244893, ggcta (112264468).
5-Oxoproline <=> L-Glutamate. ATP + 5-Oxoproline + 2 H2O <=> ADP + Orthophosphate + L-Glutamate (R00251, EC 3.5.2.9). Catalysed by 5-oxoprolinase (ATP-hydrolysing): oplah (112234063).
Propanoate <=> Propanoyl-CoA. ATP + Propanoate + CoA <=> AMP + Diphosphate + Propanoyl-CoA (R00925, EC 6.2.1.1, 6.2.1.17). Catalysed by acetyl-CoA synthetase: 112215859, 112222092, 112236688, 112238361, 112244522, acss1; propionyl-CoA synthetase: acss3 (112217048).
D-Tagatose 6-phosphate <=> D-Tagatose 1,6-bisphosphate. D-Tagatose 6-phosphate + ATP <=> D-Tagatose 1,6-bisphosphate + ADP (R03236, EC 2.7.1.11). Catalysed by 6-phosphofructokinase 1: 112215241, pfkpa, pfkmb, 112221653, pfkla, 112226989, 112254591, 112260420.
D-Tagatose 6-phosphate <=> D-Tagatose 1,6-bisphosphate. CTP + D-Tagatose 6-phosphate <=> CDP + D-Tagatose 1,6-bisphosphate (R03237, EC 2.7.1.11). Catalysed by 6-phosphofructokinase 1: 112215241, pfkpa, pfkmb, 112221653, pfkla, 112226989, 112254591, 112260420.
D-Tagatose 6-phosphate <=> D-Tagatose 1,6-bisphosphate. UTP + D-Tagatose 6-phosphate <=> UDP + D-Tagatose 1,6-bisphosphate (R03238, EC 2.7.1.11). Catalysed by 6-phosphofructokinase 1: 112215241, pfkpa, pfkmb, 112221653, pfkla, 112226989, 112254591, 112260420.
D-Tagatose 6-phosphate <=> D-Tagatose 1,6-bisphosphate. ITP + D-Tagatose 6-phosphate <=> IDP + D-Tagatose 1,6-bisphosphate (R03239, EC 2.7.1.11). Catalysed by 6-phosphofructokinase 1: 112215241, pfkpa, pfkmb, 112221653, pfkla, 112226989, 112254591, 112260420.
D-myo-Inositol 1,4,5-trisphosphate <=> 1D-myo-Inositol 1,4-bisphosphate. D-myo-Inositol 1,4,5-trisphosphate + H2O <=> 1D-myo-Inositol 1,4-bisphosphate + Orthophosphate (R03394, EC 3.1.3.56). Catalysed by inositol polyphosphate 5-phosphatase INPP5A: 112248486, 112252846, 112253060, 112262914; inositol polyphosphate 5-phosphatase INPP5J/K: 112219415, inpp5ja, 112245918, 112262860, 112265175, 112266819.
1D-myo-Inositol 1,4-bisphosphate <=> myo-Inositol 4-phosphate. 1D-myo-Inositol 1,4-bisphosphate + H2O <=> myo-Inositol 4-phosphate + Orthophosphate (R03393, EC 3.1.3.57). Catalysed by inositol polyphosphate 1-phosphatase: inpp1.
myo-Inositol 4-phosphate <=> myo-Inositol. myo-Inositol 4-phosphate + H2O <=> myo-Inositol + Orthophosphate (R01186, EC 3.1.3.25). Catalysed by myo-inositol-1(or 4)-monophosphatase: 112216576, impa2, impa1.
D-myo-Inositol 1,4,5-trisphosphate <=> 1D-myo-Inositol 1,3,4,5-tetrakisphosphate. 1D-myo-Inositol 1,3,4,5-tetrakisphosphate + H2O <=> D-myo-Inositol 1,4,5-trisphosphate + Orthophosphate (R03434, EC 3.1.3.62). Catalysed by multiple inositol-polyphosphate phosphatase / 2,3-bisphosphoglycerate 3-phosphatase: 112223438, 112224280, 112253031.
1D-myo-Inositol 1,3,4,5-tetrakisphosphate <=> 1D-myo-Inositol 1,3,4-trisphosphate. ATP + 1D-myo-Inositol 1,3,4-trisphosphate <=> ADP + 1D-myo-Inositol 1,3,4,5-tetrakisphosphate (R03428, EC 2.7.1.159). Catalysed by inositol-1,3,4-trisphosphate 5/6-kinase / inositol-tetrakisphosphate 1-kinase: itpk1a, itpk1b, 112261728, 112265274.
D-myo-Inositol 1,4,5-trisphosphate <=> 1D-myo-Inositol 1,4,5,6-tetrakisphosphate. ATP + D-myo-Inositol 1,4,5-trisphosphate <=> ADP + 1D-myo-Inositol 1,4,5,6-tetrakisphosphate (R05800, EC 2.7.1.151). Catalysed by inositol-polyphosphate multikinase: 112223433, ipmkb.
1D-myo-Inositol 1,4,5,6-tetrakisphosphate <=> 1D-myo-Inositol 1,3,4,5,6-pentakisphosphate. ATP + 1D-myo-Inositol 1,4,5,6-tetrakisphosphate <=> ADP + 1D-myo-Inositol 1,3,4,5,6-pentakisphosphate (R05801, EC 2.7.1.151). Catalysed by inositol-polyphosphate multikinase: 112223433, ipmkb.
Putrescine <=> 4-Aminobutyraldehyde. Putrescine + Oxygen + H2O <=> 4-Aminobutyraldehyde + Ammonia + Hydrogen peroxide (R01151, EC 1.4.3.22). Catalysed by diamine oxidase: 112216529, 112227831.
4-Aminobutyraldehyde <=> 4-Aminobutanoate. 4-Aminobutyraldehyde + NADP+ + H2O <=> 4-Aminobutanoate + NADPH + H+ (R01986, EC 1.2.1.3). Catalysed by aldehyde dehydrogenase (NAD+): aldh3a2b, 112227395, 112237680, 112239159, 112240293, 112245903, 112247463, 112256007, 112260528; aldehyde dehydrogenase family 9 member A1: aldh9a1a.1, aldh9a1b; aldehyde dehydrogenase family 7 member A1: aldh7a1.
4-Aminobutyraldehyde <=> 4-Aminobutanoate. 4-Aminobutyraldehyde + NAD+ + H2O <=> 4-Aminobutanoate + NADH + H+ (R02549, EC 1.2.1.3). Catalysed by aldehyde dehydrogenase (NAD+): aldh3a2b, 112227395, 112237680, 112239159, 112240293, 112245903, 112247463, 112256007, 112260528; aldehyde dehydrogenase family 9 member A1: aldh9a1a.1, aldh9a1b; aldehyde dehydrogenase family 7 member A1: aldh7a1.
N-Methylputrescine <=> 1-Methylpyrrolinium. N-Methylputrescine + Oxygen + H+ <=> 1-Methylpyrrolinium + Hydrogen peroxide + Ammonia (R04027, EC 1.4.3.21). Catalysed by primary-amine oxidase: 112235204, aoc2.

Name of this pathway: Metabolic pathways - Oncorhynchus tshawytscha (Chinook salmon)
KEGG pathway otw01100
